One subsystem of AGORA 1.03 Gordonia terrae C-6, a genome-scale metabolic model of Gordonia terrae C-6: 5 reactions and 3 genes.

1. glucarate dehydratase, EC 4.2.1.40
   D-glucarate(2-) => 5-Dehydro-4-deoxy-D-glucarate + H2O  (cytosol)
   Genes: g.31992.CDS.1175

2. 5-Dehydro-4-deoxy-D-glucarate hydro-lyase (decarboxylating)
   5-Dehydro-4-deoxy-D-glucarate + H+ <=> 2,5-Dioxopentanoate + CO2 + H2O  (cytosol)
   Genes: g.31992.CDS.1986

3. D-glucarate hydro-lyase
   D-glucarate(2-) => 2-Dehydro-3-deoxy-D-glucarate + H2O  (cytosol)
   Genes: g.31992.CDS.1175

4. L-gulono-1,4-lactone oxidase (EC 1.1.3.8)
   L-ascorbate + H+ <=> L-xylo-Hexulonolactone  (cytosol)
   Genes: g.31992.CDS.3389

5. L-gulono-1,4-lactone oxidase (EC 1.1.3.8)
   L-gulono-1,4-lactone + O2 => Hydrogen peroxide + L-xylo-Hexulonolactone  (cytosol)
   Genes: g.31992.CDS.3389

Genes: g.31992.CDS.1986, g.31992.CDS.1175, g.31992.CDS.3389

Subsystem: Ascorbate and aldarate metabolism